One subsystem of genome-scale metabolic model for Pseudomonas aeruginosa PAO1 (medeirosfilho1/Integration-paeruginosa), a genome-scale metabolic model of Pseudomonas aeruginosa PAO1: 1187 reactions and 48 genes (part 6 of 26).

249. Lipid A GlcNII C3-prime palmitoyltransferase (PE, outer leaflet of ourter membrane)
   phosphatidylethanolamine dihexadecanoyl [periplasm] + Pseudomonas aeruginosa LPS - glycoform1||modified Lipid A|GlcNI-C2-C12:0-secondary-C12:0(2-OH)|GlcNI-C3|GlcNII-C2prime-C12:0-secondary-C12:0(2-OH)|GlcNII-C3prime-C10:0|GlcNI-C1-AraN GlcNII-C1prime-AraN [extracellular] → 2-Acyl-sn-glycero-3-phosphoethanolamine (n-C16:0) [periplasm] + Pseudomonas aeruginosa LPS - glycoform1||modified Lipid A|GlcNI-C2-C12:0-secondary-C12:0(2-OH)|GlcNI-C3|GlcNII-C2prime-C12:0-secondary-C12:0(2-OH)|GlcNII-C3prime-C10:0-secondary-C16:0|GlcNI-C1-AraN GlcNII-C1prime-AraN [extracellular]
   Genes: PA1343
   Note: PROTEIN_ASSOCIATION: PagP
PROTEIN_CLASS: 2.3.1.-
SOURCE: Curation
DGR: null
DGR_ERROR: null
KEGG: null
METACYC: null
BIGG: null
IMO1056: null
KEGG_PATHWAY: null
METACYC_PATHWAY: null
MODELSEED_PATHWAY: null
REFERENCES: null

250. Lipid A GlcNII C3-prime palmitoyltransferase (PG, outer leaflet of ourter membrane)
   Phosphatidylglycerol dihexadecanoyl [periplasm] + Pseudomonas aeruginosa LPS - glycoform1||modified Lipid A|GlcNI-C2-C12:0-secondary-C12:0(2-OH)|GlcNI-C3|GlcNII-C2prime-C12:0-secondary-C12:0(2-OH)|GlcNII-C3prime-C10:0|GlcNI-C1-AraN GlcNII-C1prime-AraN [extracellular] → 2-Acyl-sn-glycero-3-phosphoglycerol hexadecanoyl [periplasm] + Pseudomonas aeruginosa LPS - glycoform1||modified Lipid A|GlcNI-C2-C12:0-secondary-C12:0(2-OH)|GlcNI-C3|GlcNII-C2prime-C12:0-secondary-C12:0(2-OH)|GlcNII-C3prime-C10:0-secondary-C16:0|GlcNI-C1-AraN GlcNII-C1prime-AraN [extracellular]
   Genes: PA1343
   Note: PROTEIN_ASSOCIATION: PagP
PROTEIN_CLASS: 2.3.1.-
SOURCE: Curation
DGR: null
DGR_ERROR: null
KEGG: null
METACYC: null
BIGG: null
IMO1056: null
KEGG_PATHWAY: null
METACYC_PATHWAY: null
MODELSEED_PATHWAY: null
REFERENCES: null

251. Lipid A GlcNII C3-prime palmitoyltransferase (PC, outer leaflet of ourter membrane)
   Pseudomonas aeruginosa LPS - glycoform1||modified Lipid A|GlcNI-C2-C12:0-secondary-C12:0(2-OH)|GlcNI-C3|GlcNII-C2prime-C12:0-secondary-C12:0(2-OH)|GlcNII-C3prime-C10:0|GlcNI-C1-AraN GlcNII-C1prime-AraN [extracellular] + 1,2-Dihexadecanoyl-sn-glycero-3-phosphocholine [periplasm] → Pseudomonas aeruginosa LPS - glycoform1||modified Lipid A|GlcNI-C2-C12:0-secondary-C12:0(2-OH)|GlcNI-C3|GlcNII-C2prime-C12:0-secondary-C12:0(2-OH)|GlcNII-C3prime-C10:0-secondary-C16:0|GlcNI-C1-AraN GlcNII-C1prime-AraN [extracellular] + 2-Acyl-sn-glycero-3-phosphocholine hexadecanoyl [periplasm]
   Genes: PA1343
   Note: PROTEIN_ASSOCIATION: PagP
PROTEIN_CLASS: 2.3.1.-
SOURCE: Curation
DGR: null
DGR_ERROR: null
KEGG: null
METACYC: null
BIGG: null
IMO1056: null
KEGG_PATHWAY: null
METACYC_PATHWAY: null
MODELSEED_PATHWAY: null
REFERENCES: null

252. Lipid A GlcNI C3 C10:0(3-OH) hydrolysis
   H2O [periplasm] + Pseudomonas aeruginosa LPS - glycoform1||modified Lipid A|GlcNI-C2-C12:0|GlcNI-C3-C10:0|GlcNII-C2prime-C12:0-secondary-C12:0|GlcNII-C3prime-C10:0|no AraN [extracellular] → H+ [periplasm] + Pseudomonas aeruginosa LPS - glycoform1||modified Lipid A|GlcNI-C2-C12:0|GlcNI-C3|GlcNII-C2prime-C12:0-secondary-C12:0|GlcNII-C3prime-C10:0|no AraN [extracellular] + (R)-3-hydroxydecanoate [periplasm]
   Genes: pagL [PA4661]
   Note: PROTEIN_ASSOCIATION: PagL
PROTEIN_CLASS: 3.1.-.-
SOURCE: Curation
DGR: null
DGR_ERROR: null
KEGG: null
METACYC: null
BIGG: null
IMO1056: null
KEGG_PATHWAY: null
METACYC_PATHWAY: null
MODELSEED_PATHWAY: null
REFERENCES: null

253. Lipid A GlcNII C3-prime palmitoyltransferase (PE, outer leaflet of ourter membrane)
   phosphatidylethanolamine dihexadecanoyl [periplasm] + Pseudomonas aeruginosa LPS - glycoform1||modified Lipid A|GlcNI-C2-C12:0|GlcNI-C3|GlcNII-C2prime-C12:0-secondary-C12:0|GlcNII-C3prime-C10:0|no AraN [extracellular] → 2-Acyl-sn-glycero-3-phosphoethanolamine (n-C16:0) [periplasm] + Pseudomonas aeruginosa LPS - glycoform1||modified Lipid A|GlcNI-C2-C12:0|GlcNI-C3|GlcNII-C2prime-C12:0-secondary-C12:0|GlcNII-C3prime-C10:0-secondary-C16:0|no AraN [extracellular]
   Genes: PA1343
   Note: PROTEIN_ASSOCIATION: PagP
PROTEIN_CLASS: 2.3.1.-
SOURCE: Curation
DGR: null
DGR_ERROR: null
KEGG: null
METACYC: null
BIGG: null
IMO1056: null
KEGG_PATHWAY: null
METACYC_PATHWAY: null
MODELSEED_PATHWAY: null
REFERENCES: null

254. Lipid A GlcNII C3-prime palmitoyltransferase (PG, outer leaflet of ourter membrane)
   Phosphatidylglycerol dihexadecanoyl [periplasm] + Pseudomonas aeruginosa LPS - glycoform1||modified Lipid A|GlcNI-C2-C12:0|GlcNI-C3|GlcNII-C2prime-C12:0-secondary-C12:0|GlcNII-C3prime-C10:0|no AraN [extracellular] → 2-Acyl-sn-glycero-3-phosphoglycerol hexadecanoyl [periplasm] + Pseudomonas aeruginosa LPS - glycoform1||modified Lipid A|GlcNI-C2-C12:0|GlcNI-C3|GlcNII-C2prime-C12:0-secondary-C12:0|GlcNII-C3prime-C10:0-secondary-C16:0|no AraN [extracellular]
   Genes: PA1343
   Note: PROTEIN_ASSOCIATION: PagP
PROTEIN_CLASS: 2.3.1.-
SOURCE: Curation
DGR: null
DGR_ERROR: null
KEGG: null
METACYC: null
BIGG: null
IMO1056: null
KEGG_PATHWAY: null
METACYC_PATHWAY: null
MODELSEED_PATHWAY: null
REFERENCES: null

255. Lipid A GlcNII C3-prime palmitoyltransferase (PC, outer leaflet of ourter membrane)
   Pseudomonas aeruginosa LPS - glycoform1||modified Lipid A|GlcNI-C2-C12:0|GlcNI-C3|GlcNII-C2prime-C12:0-secondary-C12:0|GlcNII-C3prime-C10:0|no AraN [extracellular] + 1,2-Dihexadecanoyl-sn-glycero-3-phosphocholine [periplasm] → Pseudomonas aeruginosa LPS - glycoform1||modified Lipid A|GlcNI-C2-C12:0|GlcNI-C3|GlcNII-C2prime-C12:0-secondary-C12:0|GlcNII-C3prime-C10:0-secondary-C16:0|no AraN [extracellular] + 2-Acyl-sn-glycero-3-phosphocholine hexadecanoyl [periplasm]
   Genes: PA1343
   Note: PROTEIN_ASSOCIATION: PagP
PROTEIN_CLASS: 2.3.1.-
SOURCE: Curation
DGR: null
DGR_ERROR: null
KEGG: null
METACYC: null
BIGG: null
IMO1056: null
KEGG_PATHWAY: null
METACYC_PATHWAY: null
MODELSEED_PATHWAY: null
REFERENCES: null

256. Lipid A GlcNI C3 C10:0(3-OH) hydrolysis
   H2O [periplasm] + Pseudomonas aeruginosa LPS - glycoform1||modified Lipid A|GlcNI-C2-C12:0|GlcNI-C3-C10:0|GlcNII-C2prime-C12:0|GlcNII-C3prime-C10:0|GlcNI-C1-AraN [extracellular] → H+ [periplasm] + Pseudomonas aeruginosa LPS - glycoform1||modified Lipid A|GlcNI-C2-C12:0|GlcNI-C3|GlcNII-C2prime-C12:0|GlcNII-C3prime-C10:0|GlcNI-C1-AraN [extracellular] + (R)-3-hydroxydecanoate [periplasm]
   Genes: pagL [PA4661]
   Note: PROTEIN_ASSOCIATION: PagL
PROTEIN_CLASS: 3.1.-.-
SOURCE: Curation
DGR: null
DGR_ERROR: null
KEGG: null
METACYC: null
BIGG: null
IMO1056: null
KEGG_PATHWAY: null
METACYC_PATHWAY: null
MODELSEED_PATHWAY: null
REFERENCES: null

257. Lipid A GlcNII C3-prime palmitoyltransferase (PE, outer leaflet of ourter membrane)
   phosphatidylethanolamine dihexadecanoyl [periplasm] + Pseudomonas aeruginosa LPS - glycoform1||modified Lipid A|GlcNI-C2-C12:0|GlcNI-C3|GlcNII-C2prime-C12:0|GlcNII-C3prime-C10:0|GlcNI-C1-AraN [extracellular] → 2-Acyl-sn-glycero-3-phosphoethanolamine (n-C16:0) [periplasm] + Pseudomonas aeruginosa LPS - glycoform1||modified Lipid A|GlcNI-C2-C12:0|GlcNI-C3|GlcNII-C2prime-C12:0|GlcNII-C3prime-C10:0-secondary-C16:0|GlcNI-C1-AraN [extracellular]
   Genes: PA1343
   Note: PROTEIN_ASSOCIATION: PagP
PROTEIN_CLASS: 2.3.1.-
SOURCE: Curation
DGR: null
DGR_ERROR: null
KEGG: null
METACYC: null
BIGG: null
IMO1056: null
KEGG_PATHWAY: null
METACYC_PATHWAY: null
MODELSEED_PATHWAY: null
REFERENCES: null

258. Lipid A GlcNII C3-prime palmitoyltransferase (PG, outer leaflet of ourter membrane)
   Phosphatidylglycerol dihexadecanoyl [periplasm] + Pseudomonas aeruginosa LPS - glycoform1||modified Lipid A|GlcNI-C2-C12:0|GlcNI-C3|GlcNII-C2prime-C12:0|GlcNII-C3prime-C10:0|GlcNI-C1-AraN [extracellular] → 2-Acyl-sn-glycero-3-phosphoglycerol hexadecanoyl [periplasm] + Pseudomonas aeruginosa LPS - glycoform1||modified Lipid A|GlcNI-C2-C12:0|GlcNI-C3|GlcNII-C2prime-C12:0|GlcNII-C3prime-C10:0-secondary-C16:0|GlcNI-C1-AraN [extracellular]
   Genes: PA1343
   Note: PROTEIN_ASSOCIATION: PagP
PROTEIN_CLASS: 2.3.1.-
SOURCE: Curation
DGR: null
DGR_ERROR: null
KEGG: null
METACYC: null
BIGG: null
IMO1056: null
KEGG_PATHWAY: null
METACYC_PATHWAY: null
MODELSEED_PATHWAY: null
REFERENCES: null

259. Lipid A GlcNII C3-prime palmitoyltransferase (PC, outer leaflet of ourter membrane)
   Pseudomonas aeruginosa LPS - glycoform1||modified Lipid A|GlcNI-C2-C12:0|GlcNI-C3|GlcNII-C2prime-C12:0|GlcNII-C3prime-C10:0|GlcNI-C1-AraN [extracellular] + 1,2-Dihexadecanoyl-sn-glycero-3-phosphocholine [periplasm] → Pseudomonas aeruginosa LPS - glycoform1||modified Lipid A|GlcNI-C2-C12:0|GlcNI-C3|GlcNII-C2prime-C12:0|GlcNII-C3prime-C10:0-secondary-C16:0|GlcNI-C1-AraN [extracellular] + 2-Acyl-sn-glycero-3-phosphocholine hexadecanoyl [periplasm]
   Genes: PA1343
   Note: PROTEIN_ASSOCIATION: PagP
PROTEIN_CLASS: 2.3.1.-
SOURCE: Curation
DGR: null
DGR_ERROR: null
KEGG: null
METACYC: null
BIGG: null
IMO1056: null
KEGG_PATHWAY: null
METACYC_PATHWAY: null
MODELSEED_PATHWAY: null
REFERENCES: null

260. Lipid A GlcNI C3 C10:0(3-OH) hydrolysis
   H2O [periplasm] + Pseudomonas aeruginosa LPS - glycoform1||modified Lipid A|GlcNI-C2-C12:0-secondary-C12:0(2-OH)|GlcNI-C3-C10:0|GlcNII-C2prime-C12:0|GlcNII-C3prime-C10:0|GlcNI-C1-AraN [extracellular] → H+ [periplasm] + Pseudomonas aeruginosa LPS - glycoform1||modified Lipid A|GlcNI-C2-C12:0-secondary-C12:0(2-OH)|GlcNI-C3|GlcNII-C2prime-C12:0|GlcNII-C3prime-C10:0|GlcNI-C1-AraN [extracellular] + (R)-3-hydroxydecanoate [periplasm]
   Genes: pagL [PA4661]
   Note: PROTEIN_ASSOCIATION: PagL
PROTEIN_CLASS: 3.1.-.-
SOURCE: Curation
DGR: null
DGR_ERROR: null
KEGG: null
METACYC: null
BIGG: null
IMO1056: null
KEGG_PATHWAY: null
METACYC_PATHWAY: null
MODELSEED_PATHWAY: null
REFERENCES: null

261. Lipid A GlcNII C3-prime palmitoyltransferase (PE, outer leaflet of ourter membrane)
   phosphatidylethanolamine dihexadecanoyl [periplasm] + Pseudomonas aeruginosa LPS - glycoform1||modified Lipid A|GlcNI-C2-C12:0-secondary-C12:0(2-OH)|GlcNI-C3|GlcNII-C2prime-C12:0|GlcNII-C3prime-C10:0|GlcNI-C1-AraN [extracellular] → 2-Acyl-sn-glycero-3-phosphoethanolamine (n-C16:0) [periplasm] + Pseudomonas aeruginosa LPS - glycoform1||modified Lipid A|GlcNI-C2-C12:0-secondary-C12:0(2-OH)|GlcNI-C3|GlcNII-C2prime-C12:0|GlcNII-C3prime-C10:0-secondary-C16:0|GlcNI-C1-AraN [extracellular]
   Genes: PA1343
   Note: PROTEIN_ASSOCIATION: PagP
PROTEIN_CLASS: 2.3.1.-
SOURCE: Curation
DGR: null
DGR_ERROR: null
KEGG: null
METACYC: null
BIGG: null
IMO1056: null
KEGG_PATHWAY: null
METACYC_PATHWAY: null
MODELSEED_PATHWAY: null
REFERENCES: null

262. Lipid A GlcNII C3-prime palmitoyltransferase (PG, outer leaflet of ourter membrane)
   Phosphatidylglycerol dihexadecanoyl [periplasm] + Pseudomonas aeruginosa LPS - glycoform1||modified Lipid A|GlcNI-C2-C12:0-secondary-C12:0(2-OH)|GlcNI-C3|GlcNII-C2prime-C12:0|GlcNII-C3prime-C10:0|GlcNI-C1-AraN [extracellular] → 2-Acyl-sn-glycero-3-phosphoglycerol hexadecanoyl [periplasm] + Pseudomonas aeruginosa LPS - glycoform1||modified Lipid A|GlcNI-C2-C12:0-secondary-C12:0(2-OH)|GlcNI-C3|GlcNII-C2prime-C12:0|GlcNII-C3prime-C10:0-secondary-C16:0|GlcNI-C1-AraN [extracellular]
   Genes: PA1343
   Note: PROTEIN_ASSOCIATION: PagP
PROTEIN_CLASS: 2.3.1.-
SOURCE: Curation
DGR: null
DGR_ERROR: null
KEGG: null
METACYC: null
BIGG: null
IMO1056: null
KEGG_PATHWAY: null
METACYC_PATHWAY: null
MODELSEED_PATHWAY: null
REFERENCES: null

263. Lipid A GlcNII C3-prime palmitoyltransferase (PC, outer leaflet of ourter membrane)
   Pseudomonas aeruginosa LPS - glycoform1||modified Lipid A|GlcNI-C2-C12:0-secondary-C12:0(2-OH)|GlcNI-C3|GlcNII-C2prime-C12:0|GlcNII-C3prime-C10:0|GlcNI-C1-AraN [extracellular] + 1,2-Dihexadecanoyl-sn-glycero-3-phosphocholine [periplasm] → Pseudomonas aeruginosa LPS - glycoform1||modified Lipid A|GlcNI-C2-C12:0-secondary-C12:0(2-OH)|GlcNI-C3|GlcNII-C2prime-C12:0|GlcNII-C3prime-C10:0-secondary-C16:0|GlcNI-C1-AraN [extracellular] + 2-Acyl-sn-glycero-3-phosphocholine hexadecanoyl [periplasm]
   Genes: PA1343
   Note: PROTEIN_ASSOCIATION: PagP
PROTEIN_CLASS: 2.3.1.-
SOURCE: Curation
DGR: null
DGR_ERROR: null
KEGG: null
METACYC: null
BIGG: null
IMO1056: null
KEGG_PATHWAY: null
METACYC_PATHWAY: null
MODELSEED_PATHWAY: null
REFERENCES: null

264. Lipid A GlcNI C3 C10:0(3-OH) hydrolysis
   H2O [periplasm] + Pseudomonas aeruginosa LPS - glycoform1||modified Lipid A|GlcNI-C2-C12:0|GlcNI-C3-C10:0|GlcNII-C2prime-C12:0-secondary-C12:0|GlcNII-C3prime-C10:0|GlcNII-C1prime-AraN [extracellular] → H+ [periplasm] + Pseudomonas aeruginosa LPS - glycoform1||modified Lipid A|GlcNI-C2-C12:0|GlcNI-C3|GlcNII-C2prime-C12:0-secondary-C12:0|GlcNII-C3prime-C10:0|GlcNII-C1prime-AraN [extracellular] + (R)-3-hydroxydecanoate [periplasm]
   Genes: pagL [PA4661]
   Note: PROTEIN_ASSOCIATION: PagL
PROTEIN_CLASS: 3.1.-.-
SOURCE: Curation
DGR: null
DGR_ERROR: null
KEGG: null
METACYC: null
BIGG: null
IMO1056: null
KEGG_PATHWAY: null
METACYC_PATHWAY: null
MODELSEED_PATHWAY: null
REFERENCES: null

265. Lipid A GlcNII C3-prime palmitoyltransferase (PE, outer leaflet of ourter membrane)
   phosphatidylethanolamine dihexadecanoyl [periplasm] + Pseudomonas aeruginosa LPS - glycoform1||modified Lipid A|GlcNI-C2-C12:0|GlcNI-C3|GlcNII-C2prime-C12:0-secondary-C12:0|GlcNII-C3prime-C10:0|GlcNII-C1prime-AraN [extracellular] → 2-Acyl-sn-glycero-3-phosphoethanolamine (n-C16:0) [periplasm] + Pseudomonas aeruginosa LPS - glycoform1||modified Lipid A|GlcNI-C2-C12:0|GlcNI-C3|GlcNII-C2prime-C12:0-secondary-C12:0|GlcNII-C3prime-C10:0-secondary-C16:0|GlcNII-C1prime-AraN [extracellular]
   Genes: PA1343
   Note: PROTEIN_ASSOCIATION: PagP
PROTEIN_CLASS: 2.3.1.-
SOURCE: Curation
DGR: null
DGR_ERROR: null
KEGG: null
METACYC: null
BIGG: null
IMO1056: null
KEGG_PATHWAY: null
METACYC_PATHWAY: null
MODELSEED_PATHWAY: null
REFERENCES: null

266. Lipid A GlcNII C3-prime palmitoyltransferase (PG, outer leaflet of ourter membrane)
   Phosphatidylglycerol dihexadecanoyl [periplasm] + Pseudomonas aeruginosa LPS - glycoform1||modified Lipid A|GlcNI-C2-C12:0|GlcNI-C3|GlcNII-C2prime-C12:0-secondary-C12:0|GlcNII-C3prime-C10:0|GlcNII-C1prime-AraN [extracellular] → 2-Acyl-sn-glycero-3-phosphoglycerol hexadecanoyl [periplasm] + Pseudomonas aeruginosa LPS - glycoform1||modified Lipid A|GlcNI-C2-C12:0|GlcNI-C3|GlcNII-C2prime-C12:0-secondary-C12:0|GlcNII-C3prime-C10:0-secondary-C16:0|GlcNII-C1prime-AraN [extracellular]
   Genes: PA1343
   Note: PROTEIN_ASSOCIATION: PagP
PROTEIN_CLASS: 2.3.1.-
SOURCE: Curation
DGR: null
DGR_ERROR: null
KEGG: null
METACYC: null
BIGG: null
IMO1056: null
KEGG_PATHWAY: null
METACYC_PATHWAY: null
MODELSEED_PATHWAY: null
REFERENCES: null

267. Lipid A GlcNII C3-prime palmitoyltransferase (PC, outer leaflet of ourter membrane)
   Pseudomonas aeruginosa LPS - glycoform1||modified Lipid A|GlcNI-C2-C12:0|GlcNI-C3|GlcNII-C2prime-C12:0-secondary-C12:0|GlcNII-C3prime-C10:0|GlcNII-C1prime-AraN [extracellular] + 1,2-Dihexadecanoyl-sn-glycero-3-phosphocholine [periplasm] → Pseudomonas aeruginosa LPS - glycoform1||modified Lipid A|GlcNI-C2-C12:0|GlcNI-C3|GlcNII-C2prime-C12:0-secondary-C12:0|GlcNII-C3prime-C10:0-secondary-C16:0|GlcNII-C1prime-AraN [extracellular] + 2-Acyl-sn-glycero-3-phosphocholine hexadecanoyl [periplasm]
   Genes: PA1343
   Note: PROTEIN_ASSOCIATION: PagP
PROTEIN_CLASS: 2.3.1.-
SOURCE: Curation
DGR: null
DGR_ERROR: null
KEGG: null
METACYC: null
BIGG: null
IMO1056: null
KEGG_PATHWAY: null
METACYC_PATHWAY: null
MODELSEED_PATHWAY: null
REFERENCES: null

268. Lipid A GlcNI C3 C10:0(3-OH) hydrolysis
   H2O [periplasm] + Pseudomonas aeruginosa LPS - glycoform1||modified Lipid A|GlcNI-C2-C12:0-secondary-C12:0(2-OH)|GlcNI-C3-C10:0|GlcNII-C2prime-C12:0-secondary-C12:0|GlcNII-C3prime-C10:0|GlcNI-C1-AraN [extracellular] → H+ [periplasm] + Pseudomonas aeruginosa LPS - glycoform1||modified Lipid A|GlcNI-C2-C12:0-secondary-C12:0(2-OH)|GlcNI-C3|GlcNII-C2prime-C12:0-secondary-C12:0|GlcNII-C3prime-C10:0|GlcNI-C1-AraN [extracellular] + (R)-3-hydroxydecanoate [periplasm]
   Genes: pagL [PA4661]
   Note: PROTEIN_ASSOCIATION: PagL
PROTEIN_CLASS: 3.1.-.-
SOURCE: Curation
DGR: null
DGR_ERROR: null
KEGG: null
METACYC: null
BIGG: null
IMO1056: null
KEGG_PATHWAY: null
METACYC_PATHWAY: null
MODELSEED_PATHWAY: null
REFERENCES: null

269. Lipid A GlcNII C3-prime palmitoyltransferase (PE, outer leaflet of ourter membrane)
   phosphatidylethanolamine dihexadecanoyl [periplasm] + Pseudomonas aeruginosa LPS - glycoform1||modified Lipid A|GlcNI-C2-C12:0-secondary-C12:0(2-OH)|GlcNI-C3|GlcNII-C2prime-C12:0-secondary-C12:0|GlcNII-C3prime-C10:0|GlcNI-C1-AraN [extracellular] → 2-Acyl-sn-glycero-3-phosphoethanolamine (n-C16:0) [periplasm] + Pseudomonas aeruginosa LPS - glycoform1||modified Lipid A|GlcNI-C2-C12:0-secondary-C12:0(2-OH)|GlcNI-C3|GlcNII-C2prime-C12:0-secondary-C12:0|GlcNII-C3prime-C10:0-secondary-C16:0|GlcNI-C1-AraN [extracellular]
   Genes: PA1343
   Note: PROTEIN_ASSOCIATION: PagP
PROTEIN_CLASS: 2.3.1.-
SOURCE: Curation
DGR: null
DGR_ERROR: null
KEGG: null
METACYC: null
BIGG: null
IMO1056: null
KEGG_PATHWAY: null
METACYC_PATHWAY: null
MODELSEED_PATHWAY: null
REFERENCES: null

270. Lipid A GlcNII C3-prime palmitoyltransferase (PG, outer leaflet of ourter membrane)
   Phosphatidylglycerol dihexadecanoyl [periplasm] + Pseudomonas aeruginosa LPS - glycoform1||modified Lipid A|GlcNI-C2-C12:0-secondary-C12:0(2-OH)|GlcNI-C3|GlcNII-C2prime-C12:0-secondary-C12:0|GlcNII-C3prime-C10:0|GlcNI-C1-AraN [extracellular] → 2-Acyl-sn-glycero-3-phosphoglycerol hexadecanoyl [periplasm] + Pseudomonas aeruginosa LPS - glycoform1||modified Lipid A|GlcNI-C2-C12:0-secondary-C12:0(2-OH)|GlcNI-C3|GlcNII-C2prime-C12:0-secondary-C12:0|GlcNII-C3prime-C10:0-secondary-C16:0|GlcNI-C1-AraN [extracellular]
   Genes: PA1343
   Note: PROTEIN_ASSOCIATION: PagP
PROTEIN_CLASS: 2.3.1.-
SOURCE: Curation
DGR: null
DGR_ERROR: null
KEGG: null
METACYC: null
BIGG: null
IMO1056: null
KEGG_PATHWAY: null
METACYC_PATHWAY: null
MODELSEED_PATHWAY: null
REFERENCES: null

271. Lipid A GlcNII C3-prime palmitoyltransferase (PC, outer leaflet of ourter membrane)
   Pseudomonas aeruginosa LPS - glycoform1||modified Lipid A|GlcNI-C2-C12:0-secondary-C12:0(2-OH)|GlcNI-C3|GlcNII-C2prime-C12:0-secondary-C12:0|GlcNII-C3prime-C10:0|GlcNI-C1-AraN [extracellular] + 1,2-Dihexadecanoyl-sn-glycero-3-phosphocholine [periplasm] → Pseudomonas aeruginosa LPS - glycoform1||modified Lipid A|GlcNI-C2-C12:0-secondary-C12:0(2-OH)|GlcNI-C3|GlcNII-C2prime-C12:0-secondary-C12:0|GlcNII-C3prime-C10:0-secondary-C16:0|GlcNI-C1-AraN [extracellular] + 2-Acyl-sn-glycero-3-phosphocholine hexadecanoyl [periplasm]
   Genes: PA1343
   Note: PROTEIN_ASSOCIATION: PagP
PROTEIN_CLASS: 2.3.1.-
SOURCE: Curation
DGR: null
DGR_ERROR: null
KEGG: null
METACYC: null
BIGG: null
IMO1056: null
KEGG_PATHWAY: null
METACYC_PATHWAY: null
MODELSEED_PATHWAY: null
REFERENCES: null

272. Lipid A GlcNI C3 C10:0(3-OH) hydrolysis
   H2O [periplasm] + Pseudomonas aeruginosa LPS - glycoform1||modified Lipid A|GlcNI-C2-C12:0|GlcNI-C3-C10:0|GlcNII-C2prime-C12:0-secondary-C12:0|GlcNII-C3prime-C10:0|GlcNI-C1-AraN GlcNII-C1prime-AraN [extracellular] → H+ [periplasm] + Pseudomonas aeruginosa LPS - glycoform1||modified Lipid A|GlcNI-C2-C12:0|GlcNI-C3|GlcNII-C2prime-C12:0-secondary-C12:0|GlcNII-C3prime-C10:0|GlcNI-C1-AraN GlcNII-C1prime-AraN [extracellular] + (R)-3-hydroxydecanoate [periplasm]
   Genes: pagL [PA4661]
   Note: PROTEIN_ASSOCIATION: PagL
PROTEIN_CLASS: 3.1.-.-
SOURCE: Curation
DGR: null
DGR_ERROR: null
KEGG: null
METACYC: null
BIGG: null
IMO1056: null
KEGG_PATHWAY: null
METACYC_PATHWAY: null
MODELSEED_PATHWAY: null
REFERENCES: null

273. Lipid A GlcNII C3-prime palmitoyltransferase (PE, outer leaflet of ourter membrane)
   phosphatidylethanolamine dihexadecanoyl [periplasm] + Pseudomonas aeruginosa LPS - glycoform1||modified Lipid A|GlcNI-C2-C12:0|GlcNI-C3|GlcNII-C2prime-C12:0-secondary-C12:0|GlcNII-C3prime-C10:0|GlcNI-C1-AraN GlcNII-C1prime-AraN [extracellular] → 2-Acyl-sn-glycero-3-phosphoethanolamine (n-C16:0) [periplasm] + Pseudomonas aeruginosa LPS - glycoform1||modified Lipid A|GlcNI-C2-C12:0|GlcNI-C3|GlcNII-C2prime-C12:0-secondary-C12:0|GlcNII-C3prime-C10:0-secondary-C16:0|GlcNI-C1-AraN GlcNII-C1prime-AraN [extracellular]
   Genes: PA1343
   Note: PROTEIN_ASSOCIATION: PagP
PROTEIN_CLASS: 2.3.1.-
SOURCE: Curation
DGR: null
DGR_ERROR: null
KEGG: null
METACYC: null
BIGG: null
IMO1056: null
KEGG_PATHWAY: null
METACYC_PATHWAY: null
MODELSEED_PATHWAY: null
REFERENCES: null

274. Lipid A GlcNII C3-prime palmitoyltransferase (PG, outer leaflet of ourter membrane)
   Phosphatidylglycerol dihexadecanoyl [periplasm] + Pseudomonas aeruginosa LPS - glycoform1||modified Lipid A|GlcNI-C2-C12:0|GlcNI-C3|GlcNII-C2prime-C12:0-secondary-C12:0|GlcNII-C3prime-C10:0|GlcNI-C1-AraN GlcNII-C1prime-AraN [extracellular] → 2-Acyl-sn-glycero-3-phosphoglycerol hexadecanoyl [periplasm] + Pseudomonas aeruginosa LPS - glycoform1||modified Lipid A|GlcNI-C2-C12:0|GlcNI-C3|GlcNII-C2prime-C12:0-secondary-C12:0|GlcNII-C3prime-C10:0-secondary-C16:0|GlcNI-C1-AraN GlcNII-C1prime-AraN [extracellular]
   Genes: PA1343
   Note: PROTEIN_ASSOCIATION: PagP
PROTEIN_CLASS: 2.3.1.-
SOURCE: Curation
DGR: null
DGR_ERROR: null
KEGG: null
METACYC: null
BIGG: null
IMO1056: null
KEGG_PATHWAY: null
METACYC_PATHWAY: null
MODELSEED_PATHWAY: null
REFERENCES: null

275. Lipid A GlcNII C3-prime palmitoyltransferase (PC, outer leaflet of ourter membrane)
   Pseudomonas aeruginosa LPS - glycoform1||modified Lipid A|GlcNI-C2-C12:0|GlcNI-C3|GlcNII-C2prime-C12:0-secondary-C12:0|GlcNII-C3prime-C10:0|GlcNI-C1-AraN GlcNII-C1prime-AraN [extracellular] + 1,2-Dihexadecanoyl-sn-glycero-3-phosphocholine [periplasm] → Pseudomonas aeruginosa LPS - glycoform1||modified Lipid A|GlcNI-C2-C12:0|GlcNI-C3|GlcNII-C2prime-C12:0-secondary-C12:0|GlcNII-C3prime-C10:0-secondary-C16:0|GlcNI-C1-AraN GlcNII-C1prime-AraN [extracellular] + 2-Acyl-sn-glycero-3-phosphocholine hexadecanoyl [periplasm]
   Genes: PA1343
   Note: PROTEIN_ASSOCIATION: PagP
PROTEIN_CLASS: 2.3.1.-
SOURCE: Curation
DGR: null
DGR_ERROR: null
KEGG: null
METACYC: null
BIGG: null
IMO1056: null
KEGG_PATHWAY: null
METACYC_PATHWAY: null
MODELSEED_PATHWAY: null
REFERENCES: null

276. Lipid A GlcNI C3 C10:0(3-OH) hydrolysis
   H2O [periplasm] + Pseudomonas aeruginosa LPS - glycoform1||modified Lipid A|GlcNI-C2-C12:0-secondary-C12:0|GlcNI-C3-C10:0|GlcNII-C2prime-C12:0|GlcNII-C3prime-C10:0|GlcNI-C1-AraN [extracellular] → H+ [periplasm] + Pseudomonas aeruginosa LPS - glycoform1||modified Lipid A|GlcNI-C2-C12:0-secondary-C12:0|GlcNI-C3|GlcNII-C2prime-C12:0|GlcNII-C3prime-C10:0|GlcNI-C1-AraN [extracellular] + (R)-3-hydroxydecanoate [periplasm]
   Genes: pagL [PA4661]
   Note: PROTEIN_ASSOCIATION: PagL
PROTEIN_CLASS: 3.1.-.-
SOURCE: Curation
DGR: null
DGR_ERROR: null
KEGG: null
METACYC: null
BIGG: null
IMO1056: null
KEGG_PATHWAY: null
METACYC_PATHWAY: null
MODELSEED_PATHWAY: null
REFERENCES: null

277. Lipid A GlcNII C3-prime palmitoyltransferase (PE, outer leaflet of ourter membrane)
   phosphatidylethanolamine dihexadecanoyl [periplasm] + Pseudomonas aeruginosa LPS - glycoform1||modified Lipid A|GlcNI-C2-C12:0-secondary-C12:0|GlcNI-C3|GlcNII-C2prime-C12:0|GlcNII-C3prime-C10:0|GlcNI-C1-AraN [extracellular] → 2-Acyl-sn-glycero-3-phosphoethanolamine (n-C16:0) [periplasm] + Pseudomonas aeruginosa LPS - glycoform1||modified Lipid A|GlcNI-C2-C12:0-secondary-C12:0|GlcNI-C3|GlcNII-C2prime-C12:0|GlcNII-C3prime-C10:0-secondary-C16:0|GlcNI-C1-AraN [extracellular]
   Genes: PA1343
   Note: PROTEIN_ASSOCIATION: PagP
PROTEIN_CLASS: 2.3.1.-
SOURCE: Curation
DGR: null
DGR_ERROR: null
KEGG: null
METACYC: null
BIGG: null
IMO1056: null
KEGG_PATHWAY: null
METACYC_PATHWAY: null
MODELSEED_PATHWAY: null
REFERENCES: null

278. Lipid A GlcNII C3-prime palmitoyltransferase (PG, outer leaflet of ourter membrane)
   Phosphatidylglycerol dihexadecanoyl [periplasm] + Pseudomonas aeruginosa LPS - glycoform1||modified Lipid A|GlcNI-C2-C12:0-secondary-C12:0|GlcNI-C3|GlcNII-C2prime-C12:0|GlcNII-C3prime-C10:0|GlcNI-C1-AraN [extracellular] → 2-Acyl-sn-glycero-3-phosphoglycerol hexadecanoyl [periplasm] + Pseudomonas aeruginosa LPS - glycoform1||modified Lipid A|GlcNI-C2-C12:0-secondary-C12:0|GlcNI-C3|GlcNII-C2prime-C12:0|GlcNII-C3prime-C10:0-secondary-C16:0|GlcNI-C1-AraN [extracellular]
   Genes: PA1343
   Note: PROTEIN_ASSOCIATION: PagP
PROTEIN_CLASS: 2.3.1.-
SOURCE: Curation
DGR: null
DGR_ERROR: null
KEGG: null
METACYC: null
BIGG: null
IMO1056: null
KEGG_PATHWAY: null
METACYC_PATHWAY: null
MODELSEED_PATHWAY: null
REFERENCES: null

279. Lipid A GlcNII C3-prime palmitoyltransferase (PC, outer leaflet of ourter membrane)
   Pseudomonas aeruginosa LPS - glycoform1||modified Lipid A|GlcNI-C2-C12:0-secondary-C12:0|GlcNI-C3|GlcNII-C2prime-C12:0|GlcNII-C3prime-C10:0|GlcNI-C1-AraN [extracellular] + 1,2-Dihexadecanoyl-sn-glycero-3-phosphocholine [periplasm] → Pseudomonas aeruginosa LPS - glycoform1||modified Lipid A|GlcNI-C2-C12:0-secondary-C12:0|GlcNI-C3|GlcNII-C2prime-C12:0|GlcNII-C3prime-C10:0-secondary-C16:0|GlcNI-C1-AraN [extracellular] + 2-Acyl-sn-glycero-3-phosphocholine hexadecanoyl [periplasm]
   Genes: PA1343
   Note: PROTEIN_ASSOCIATION: PagP
PROTEIN_CLASS: 2.3.1.-
SOURCE: Curation
DGR: null
DGR_ERROR: null
KEGG: null
METACYC: null
BIGG: null
IMO1056: null
KEGG_PATHWAY: null
METACYC_PATHWAY: null
MODELSEED_PATHWAY: null
REFERENCES: null

280. Lipid A GlcNI C3 C10:0(3-OH) hydrolysis
   H2O [periplasm] + Pseudomonas aeruginosa LPS - glycoform1||modified Lipid A|GlcNI-C2-C12:0|GlcNI-C3-C10:0|GlcNII-C2prime-C12:0-secondary-C12:0(2-OH)|GlcNII-C3prime-C10:0|GlcNI-C1-AraN [extracellular] → H+ [periplasm] + Pseudomonas aeruginosa LPS - glycoform1||modified Lipid A|GlcNI-C2-C12:0|GlcNI-C3|GlcNII-C2prime-C12:0-secondary-C12:0(2-OH)|GlcNII-C3prime-C10:0|GlcNI-C1-AraN [extracellular] + (R)-3-hydroxydecanoate [periplasm]
   Genes: pagL [PA4661]
   Note: PROTEIN_ASSOCIATION: PagL
PROTEIN_CLASS: 3.1.-.-
SOURCE: Curation
DGR: null
DGR_ERROR: null
KEGG: null
METACYC: null
BIGG: null
IMO1056: null
KEGG_PATHWAY: null
METACYC_PATHWAY: null
MODELSEED_PATHWAY: null
REFERENCES: null

281. Lipid A GlcNII C3-prime palmitoyltransferase (PE, outer leaflet of ourter membrane)
   phosphatidylethanolamine dihexadecanoyl [periplasm] + Pseudomonas aeruginosa LPS - glycoform1||modified Lipid A|GlcNI-C2-C12:0|GlcNI-C3|GlcNII-C2prime-C12:0-secondary-C12:0(2-OH)|GlcNII-C3prime-C10:0|GlcNI-C1-AraN [extracellular] → 2-Acyl-sn-glycero-3-phosphoethanolamine (n-C16:0) [periplasm] + Pseudomonas aeruginosa LPS - glycoform1||modified Lipid A|GlcNI-C2-C12:0|GlcNI-C3|GlcNII-C2prime-C12:0-secondary-C12:0(2-OH)|GlcNII-C3prime-C10:0-secondary-C16:0|GlcNI-C1-AraN [extracellular]
   Genes: PA1343
   Note: PROTEIN_ASSOCIATION: PagP
PROTEIN_CLASS: 2.3.1.-
SOURCE: Curation
DGR: null
DGR_ERROR: null
KEGG: null
METACYC: null
BIGG: null
IMO1056: null
KEGG_PATHWAY: null
METACYC_PATHWAY: null
MODELSEED_PATHWAY: null
REFERENCES: null

282. Lipid A GlcNII C3-prime palmitoyltransferase (PG, outer leaflet of ourter membrane)
   Phosphatidylglycerol dihexadecanoyl [periplasm] + Pseudomonas aeruginosa LPS - glycoform1||modified Lipid A|GlcNI-C2-C12:0|GlcNI-C3|GlcNII-C2prime-C12:0-secondary-C12:0(2-OH)|GlcNII-C3prime-C10:0|GlcNI-C1-AraN [extracellular] → 2-Acyl-sn-glycero-3-phosphoglycerol hexadecanoyl [periplasm] + Pseudomonas aeruginosa LPS - glycoform1||modified Lipid A|GlcNI-C2-C12:0|GlcNI-C3|GlcNII-C2prime-C12:0-secondary-C12:0(2-OH)|GlcNII-C3prime-C10:0-secondary-C16:0|GlcNI-C1-AraN [extracellular]
   Genes: PA1343
   Note: PROTEIN_ASSOCIATION: PagP
PROTEIN_CLASS: 2.3.1.-
SOURCE: Curation
DGR: null
DGR_ERROR: null
KEGG: null
METACYC: null
BIGG: null
IMO1056: null
KEGG_PATHWAY: null
METACYC_PATHWAY: null
MODELSEED_PATHWAY: null
REFERENCES: null

283. Lipid A GlcNII C3-prime palmitoyltransferase (PC, outer leaflet of ourter membrane)
   Pseudomonas aeruginosa LPS - glycoform1||modified Lipid A|GlcNI-C2-C12:0|GlcNI-C3|GlcNII-C2prime-C12:0-secondary-C12:0(2-OH)|GlcNII-C3prime-C10:0|GlcNI-C1-AraN [extracellular] + 1,2-Dihexadecanoyl-sn-glycero-3-phosphocholine [periplasm] → Pseudomonas aeruginosa LPS - glycoform1||modified Lipid A|GlcNI-C2-C12:0|GlcNI-C3|GlcNII-C2prime-C12:0-secondary-C12:0(2-OH)|GlcNII-C3prime-C10:0-secondary-C16:0|GlcNI-C1-AraN [extracellular] + 2-Acyl-sn-glycero-3-phosphocholine hexadecanoyl [periplasm]
   Genes: PA1343
   Note: PROTEIN_ASSOCIATION: PagP
PROTEIN_CLASS: 2.3.1.-
SOURCE: Curation
DGR: null
DGR_ERROR: null
KEGG: null
METACYC: null
BIGG: null
IMO1056: null
KEGG_PATHWAY: null
METACYC_PATHWAY: null
MODELSEED_PATHWAY: null
REFERENCES: null

284. Lipid A GlcNI C3 C10:0(3-OH) hydrolysis
   H2O [periplasm] + Pseudomonas aeruginosa LPS - glycoform1||modified Lipid A|GlcNI-C2-C12:0|GlcNI-C3-C10:0|GlcNII-C2prime-C12:0|GlcNII-C3prime-C10:0|no AraN [extracellular] → H+ [periplasm] + Pseudomonas aeruginosa LPS - glycoform1||modified Lipid A|GlcNI-C2-C12:0|GlcNI-C3|GlcNII-C2prime-C12:0|GlcNII-C3prime-C10:0|no AraN [extracellular] + (R)-3-hydroxydecanoate [periplasm]
   Genes: pagL [PA4661]
   Note: PROTEIN_ASSOCIATION: PagL
PROTEIN_CLASS: 3.1.-.-
SOURCE: Curation
DGR: null
DGR_ERROR: null
KEGG: null
METACYC: null
BIGG: null
IMO1056: null
KEGG_PATHWAY: null
METACYC_PATHWAY: null
MODELSEED_PATHWAY: null
REFERENCES: null

285. Lipid A GlcNII C3-prime palmitoyltransferase (PE, outer leaflet of ourter membrane)
   phosphatidylethanolamine dihexadecanoyl [periplasm] + Pseudomonas aeruginosa LPS - glycoform1||modified Lipid A|GlcNI-C2-C12:0|GlcNI-C3|GlcNII-C2prime-C12:0|GlcNII-C3prime-C10:0|no AraN [extracellular] → 2-Acyl-sn-glycero-3-phosphoethanolamine (n-C16:0) [periplasm] + Pseudomonas aeruginosa LPS - glycoform1||modified Lipid A|GlcNI-C2-C12:0|GlcNI-C3|GlcNII-C2prime-C12:0|GlcNII-C3prime-C10:0-secondary-C16:0|no AraN [extracellular]
   Genes: PA1343
   Note: PROTEIN_ASSOCIATION: PagP
PROTEIN_CLASS: 2.3.1.-
SOURCE: Curation
DGR: null
DGR_ERROR: null
KEGG: null
METACYC: null
BIGG: null
IMO1056: null
KEGG_PATHWAY: null
METACYC_PATHWAY: null
MODELSEED_PATHWAY: null
REFERENCES: null

286. Lipid A GlcNII C3-prime palmitoyltransferase (PG, outer leaflet of ourter membrane)
   Phosphatidylglycerol dihexadecanoyl [periplasm] + Pseudomonas aeruginosa LPS - glycoform1||modified Lipid A|GlcNI-C2-C12:0|GlcNI-C3|GlcNII-C2prime-C12:0|GlcNII-C3prime-C10:0|no AraN [extracellular] → 2-Acyl-sn-glycero-3-phosphoglycerol hexadecanoyl [periplasm] + Pseudomonas aeruginosa LPS - glycoform1||modified Lipid A|GlcNI-C2-C12:0|GlcNI-C3|GlcNII-C2prime-C12:0|GlcNII-C3prime-C10:0-secondary-C16:0|no AraN [extracellular]
   Genes: PA1343
   Note: PROTEIN_ASSOCIATION: PagP
PROTEIN_CLASS: 2.3.1.-
SOURCE: Curation
DGR: null
DGR_ERROR: null
KEGG: null
METACYC: null
BIGG: null
IMO1056: null
KEGG_PATHWAY: null
METACYC_PATHWAY: null
MODELSEED_PATHWAY: null
REFERENCES: null

287. Lipid A GlcNII C3-prime palmitoyltransferase (PC, outer leaflet of ourter membrane)
   Pseudomonas aeruginosa LPS - glycoform1||modified Lipid A|GlcNI-C2-C12:0|GlcNI-C3|GlcNII-C2prime-C12:0|GlcNII-C3prime-C10:0|no AraN [extracellular] + 1,2-Dihexadecanoyl-sn-glycero-3-phosphocholine [periplasm] → Pseudomonas aeruginosa LPS - glycoform1||modified Lipid A|GlcNI-C2-C12:0|GlcNI-C3|GlcNII-C2prime-C12:0|GlcNII-C3prime-C10:0-secondary-C16:0|no AraN [extracellular] + 2-Acyl-sn-glycero-3-phosphocholine hexadecanoyl [periplasm]
   Genes: PA1343
   Note: PROTEIN_ASSOCIATION: PagP
PROTEIN_CLASS: 2.3.1.-
SOURCE: Curation
DGR: null
DGR_ERROR: null
KEGG: null
METACYC: null
BIGG: null
IMO1056: null
KEGG_PATHWAY: null
METACYC_PATHWAY: null
MODELSEED_PATHWAY: null
REFERENCES: null

288. Lipid A GlcNI C3 C10:0(3-OH) hydrolysis
   H2O [periplasm] + Pseudomonas aeruginosa LPS - glycoform1||modified Lipid A|GlcNI-C2-C12:0|GlcNI-C3-C10:0|GlcNII-C2prime-C12:0-secondary-C12:0|GlcNII-C3prime-C10:0|GlcNI-C1-AraN [extracellular] → H+ [periplasm] + Pseudomonas aeruginosa LPS - glycoform1||modified Lipid A|GlcNI-C2-C12:0|GlcNI-C3|GlcNII-C2prime-C12:0-secondary-C12:0|GlcNII-C3prime-C10:0|GlcNI-C1-AraN [extracellular] + (R)-3-hydroxydecanoate [periplasm]
   Genes: pagL [PA4661]
   Note: PROTEIN_ASSOCIATION: PagL
PROTEIN_CLASS: 3.1.-.-
SOURCE: Curation
DGR: null
DGR_ERROR: null
KEGG: null
METACYC: null
BIGG: null
IMO1056: null
KEGG_PATHWAY: null
METACYC_PATHWAY: null
MODELSEED_PATHWAY: null
REFERENCES: null

289. Lipid A GlcNII C3-prime palmitoyltransferase (PE, outer leaflet of ourter membrane)
   phosphatidylethanolamine dihexadecanoyl [periplasm] + Pseudomonas aeruginosa LPS - glycoform1||modified Lipid A|GlcNI-C2-C12:0|GlcNI-C3|GlcNII-C2prime-C12:0-secondary-C12:0|GlcNII-C3prime-C10:0|GlcNI-C1-AraN [extracellular] → 2-Acyl-sn-glycero-3-phosphoethanolamine (n-C16:0) [periplasm] + Pseudomonas aeruginosa LPS - glycoform1||modified Lipid A|GlcNI-C2-C12:0|GlcNI-C3|GlcNII-C2prime-C12:0-secondary-C12:0|GlcNII-C3prime-C10:0-secondary-C16:0|GlcNI-C1-AraN [extracellular]
   Genes: PA1343
   Note: PROTEIN_ASSOCIATION: PagP
PROTEIN_CLASS: 2.3.1.-
SOURCE: Curation
DGR: null
DGR_ERROR: null
KEGG: null
METACYC: null
BIGG: null
IMO1056: null
KEGG_PATHWAY: null
METACYC_PATHWAY: null
MODELSEED_PATHWAY: null
REFERENCES: null

290. Lipid A GlcNII C3-prime palmitoyltransferase (PG, outer leaflet of ourter membrane)
   Phosphatidylglycerol dihexadecanoyl [periplasm] + Pseudomonas aeruginosa LPS - glycoform1||modified Lipid A|GlcNI-C2-C12:0|GlcNI-C3|GlcNII-C2prime-C12:0-secondary-C12:0|GlcNII-C3prime-C10:0|GlcNI-C1-AraN [extracellular] → 2-Acyl-sn-glycero-3-phosphoglycerol hexadecanoyl [periplasm] + Pseudomonas aeruginosa LPS - glycoform1||modified Lipid A|GlcNI-C2-C12:0|GlcNI-C3|GlcNII-C2prime-C12:0-secondary-C12:0|GlcNII-C3prime-C10:0-secondary-C16:0|GlcNI-C1-AraN [extracellular]
   Genes: PA1343
   Note: PROTEIN_ASSOCIATION: PagP
PROTEIN_CLASS: 2.3.1.-
SOURCE: Curation
DGR: null
DGR_ERROR: null
KEGG: null
METACYC: null
BIGG: null
IMO1056: null
KEGG_PATHWAY: null
METACYC_PATHWAY: null
MODELSEED_PATHWAY: null
REFERENCES: null

291. Lipid A GlcNII C3-prime palmitoyltransferase (PC, outer leaflet of ourter membrane)
   Pseudomonas aeruginosa LPS - glycoform1||modified Lipid A|GlcNI-C2-C12:0|GlcNI-C3|GlcNII-C2prime-C12:0-secondary-C12:0|GlcNII-C3prime-C10:0|GlcNI-C1-AraN [extracellular] + 1,2-Dihexadecanoyl-sn-glycero-3-phosphocholine [periplasm] → Pseudomonas aeruginosa LPS - glycoform1||modified Lipid A|GlcNI-C2-C12:0|GlcNI-C3|GlcNII-C2prime-C12:0-secondary-C12:0|GlcNII-C3prime-C10:0-secondary-C16:0|GlcNI-C1-AraN [extracellular] + 2-Acyl-sn-glycero-3-phosphocholine hexadecanoyl [periplasm]
   Genes: PA1343
   Note: PROTEIN_ASSOCIATION: PagP
PROTEIN_CLASS: 2.3.1.-
SOURCE: Curation
DGR: null
DGR_ERROR: null
KEGG: null
METACYC: null
BIGG: null
IMO1056: null
KEGG_PATHWAY: null
METACYC_PATHWAY: null
MODELSEED_PATHWAY: null
REFERENCES: null

292. Lipid A GlcNI C3 C10:0(3-OH) hydrolysis
   H2O [periplasm] + Pseudomonas aeruginosa LPS - glycoform1||modified Lipid A|GlcNI-C2-C12:0-secondary-C12:0(2-OH)|GlcNI-C3-C10:0|GlcNII-C2prime-C12:0-secondary-C12:0|GlcNII-C3prime-C10:0|no AraN [extracellular] → H+ [periplasm] + Pseudomonas aeruginosa LPS - glycoform1||modified Lipid A|GlcNI-C2-C12:0-secondary-C12:0(2-OH)|GlcNI-C3|GlcNII-C2prime-C12:0-secondary-C12:0|GlcNII-C3prime-C10:0|no AraN [extracellular] + (R)-3-hydroxydecanoate [periplasm]
   Genes: pagL [PA4661]
   Note: PROTEIN_ASSOCIATION: PagL
PROTEIN_CLASS: 3.1.-.-
SOURCE: Curation
DGR: null
DGR_ERROR: null
KEGG: null
METACYC: null
BIGG: null
IMO1056: null
KEGG_PATHWAY: null
METACYC_PATHWAY: null
MODELSEED_PATHWAY: null
REFERENCES: null

293. Lipid A GlcNII C3-prime palmitoyltransferase (PE, outer leaflet of ourter membrane)
   phosphatidylethanolamine dihexadecanoyl [periplasm] + Pseudomonas aeruginosa LPS - glycoform1||modified Lipid A|GlcNI-C2-C12:0-secondary-C12:0(2-OH)|GlcNI-C3|GlcNII-C2prime-C12:0-secondary-C12:0|GlcNII-C3prime-C10:0|no AraN [extracellular] → 2-Acyl-sn-glycero-3-phosphoethanolamine (n-C16:0) [periplasm] + Pseudomonas aeruginosa LPS - glycoform1||modified Lipid A|GlcNI-C2-C12:0-secondary-C12:0(2-OH)|GlcNI-C3|GlcNII-C2prime-C12:0-secondary-C12:0|GlcNII-C3prime-C10:0-secondary-C16:0|no AraN [extracellular]
   Genes: PA1343
   Note: PROTEIN_ASSOCIATION: PagP
PROTEIN_CLASS: 2.3.1.-
SOURCE: Curation
DGR: null
DGR_ERROR: null
KEGG: null
METACYC: null
BIGG: null
IMO1056: null
KEGG_PATHWAY: null
METACYC_PATHWAY: null
MODELSEED_PATHWAY: null
REFERENCES: null

294. Lipid A GlcNII C3-prime palmitoyltransferase (PG, outer leaflet of ourter membrane)
   Phosphatidylglycerol dihexadecanoyl [periplasm] + Pseudomonas aeruginosa LPS - glycoform1||modified Lipid A|GlcNI-C2-C12:0-secondary-C12:0(2-OH)|GlcNI-C3|GlcNII-C2prime-C12:0-secondary-C12:0|GlcNII-C3prime-C10:0|no AraN [extracellular] → 2-Acyl-sn-glycero-3-phosphoglycerol hexadecanoyl [periplasm] + Pseudomonas aeruginosa LPS - glycoform1||modified Lipid A|GlcNI-C2-C12:0-secondary-C12:0(2-OH)|GlcNI-C3|GlcNII-C2prime-C12:0-secondary-C12:0|GlcNII-C3prime-C10:0-secondary-C16:0|no AraN [extracellular]
   Genes: PA1343
   Note: PROTEIN_ASSOCIATION: PagP
PROTEIN_CLASS: 2.3.1.-
SOURCE: Curation
DGR: null
DGR_ERROR: null
KEGG: null
METACYC: null
BIGG: null
IMO1056: null
KEGG_PATHWAY: null
METACYC_PATHWAY: null
MODELSEED_PATHWAY: null
REFERENCES: null

295. Lipid A GlcNII C3-prime palmitoyltransferase (PC, outer leaflet of ourter membrane)
   Pseudomonas aeruginosa LPS - glycoform1||modified Lipid A|GlcNI-C2-C12:0-secondary-C12:0(2-OH)|GlcNI-C3|GlcNII-C2prime-C12:0-secondary-C12:0|GlcNII-C3prime-C10:0|no AraN [extracellular] + 1,2-Dihexadecanoyl-sn-glycero-3-phosphocholine [periplasm] → Pseudomonas aeruginosa LPS - glycoform1||modified Lipid A|GlcNI-C2-C12:0-secondary-C12:0(2-OH)|GlcNI-C3|GlcNII-C2prime-C12:0-secondary-C12:0|GlcNII-C3prime-C10:0-secondary-C16:0|no AraN [extracellular] + 2-Acyl-sn-glycero-3-phosphocholine hexadecanoyl [periplasm]
   Genes: PA1343
   Note: PROTEIN_ASSOCIATION: PagP
PROTEIN_CLASS: 2.3.1.-
SOURCE: Curation
DGR: null
DGR_ERROR: null
KEGG: null
METACYC: null
BIGG: null
IMO1056: null
KEGG_PATHWAY: null
METACYC_PATHWAY: null
MODELSEED_PATHWAY: null
REFERENCES: null

Subsystem: Lipopolysaccharide biosynthesis